(-)-dehydrodiconiferyl alcohol degradation in an organism or community that the file does not name
Subsystem of filtered-Reactions.tbl (DriesClose/Validation-PaRMMoSaHN), a genome-scale metabolic model of an organism or community that the file does not name. It holds 5 reactions and 5 genes.

- H2O + NAD + Benzaldehyde ⇌ 2 H+ + NADH + Benzoate in the cytosol. Benzaldehyde:NAD+ oxidoreductase (EC 1.2.1.29), encoded by HFBJIN_04055 or HFBJIN_11770 or HFBJIN_13430 or HFBJIN_25270.
- H2O + NAD + Gentisate aldehyde ⇌ 2 H+ + NADH + Gentisate in the cytosol. Gentisate aldehyde:NAD+ oxidoreductase (EC 1.2.1.29), encoded by HFBJIN_04055 or HFBJIN_11770 or HFBJIN_13430 or HFBJIN_25270.
- H2O + NAD + 4-Hydroxyphenylacetaldehyde ⇌ 2 H+ + NADH + 4-Hydroxyphenylacetate in the cytosol. 4-Hydroxyphenylacetaldehyde:NAD+ oxidoreductase (EC 1.2.1.29), encoded by HFBJIN_04055 or HFBJIN_11770 or HFBJIN_13430 or HFBJIN_25270.
- H2O + NAD + Protocatechuatealdehyde ⇌ 2 H+ + NADH + Homoprotocatechuate in the cytosol. 3,4-Dihydroxyphenylacetaldehyde:NAD+ oxidoreductase (EC 1.2.1.29), encoded by HFBJIN_04055 or HFBJIN_10130 or HFBJIN_11770 or HFBJIN_13430 or HFBJIN_25270.
- H2O + NAD + Cuminaldehyde ⇌ 2 H+ + NADH + p-Cumate in the cytosol. p-cumic aldehyde:NAD+ oxidoreductase (EC 1.2.1.29), encoded by HFBJIN_04055 or HFBJIN_11770 or HFBJIN_13430 or HFBJIN_25270.